AGORA2 Streptococcus oralis SK1074: Aminosugar metabolism
Organism: Streptococcus oralis SK1074
19 reactions and 26 genes.

1. Hexosaminidase, EC 3.2.1.52
   N,N-diacetylchitobiose + Water <=> 2 N-acetyl-D-glucosamine  (cytosol)
   Genes: HMPREF1047_RS10175

2. N-Acetylglucosamine Kinase, EC 2.7.1.59
   N-acetyl-D-glucosamine + ATP => N-acetyl-D-glucosamine 6-phosphate(2-) + ADP + proton  (cytosol)

3. Phosphoacetylglucosamine Mutase, EC 5.4.2.3
   N-acetyl-D-glucosamine 6-phosphate(2-) <=> N-Acetyl-D-glucosamine 1-phosphate  (cytosol)
   Genes: WP_000033097.1 or HMPREF1047_RS06400

4. UDP-N-Acetylglucosamine Diphosphorylase, EC 2.7.7.23
   N-Acetyl-D-glucosamine 1-phosphate + proton + UTP => Diphosphate + UDP-N-acetyl-alpha-D-glucosamine(2-)  (cytosol)
   Genes: 1095738.3.903_5_4.peg

5. UDP-N-acetylglucosamine 2-epimerase, EC 5.1.3.14
   UDP-N-acetyl-alpha-D-glucosamine(2-) <=> UDP-N-acetyl-D-mannosamine  (cytosol)
   Genes: WP_000734438.1 or HMPREF1047_RS03065

6. beta-1,4-N-acetylmannosaminyltransferase, EC 2.4.1.187
   UDP-N-acetyl-D-mannosamine + Undecaprenyl diphospho N-acetyl-glucosamine <=> N-Acetyl-beta-D-mannosaminyl-1,4-N-acetyl-D- glucosaminyldiphosphoundecaprenol + proton + UDP  (cytosol)

7. UDP-N-acetyl-D-glucosamine 2-epimerase (Hydrolysis), EC 3.2.1.183, 5.1.3.14, 5.1.3.7
   Water + UDP-N-acetyl-alpha-D-glucosamine(2-) <=> N-acetyl-D-mannosamine + proton + UDP  (cytosol)
   Genes: WP_000734438.1 or HMPREF1047_RS03065

8. N-acetylneuraminate synthase, EC 2.5.1.56, 4.1.3.19
   N-acetyl-D-mannosamine + Water + Phosphoenolpyruvate => N-acetylneuraminate + hydrogenphosphate  (cytosol)
   Genes: WP_000003925.1

9. N-Acetylneuraminate lyase, EC 4.1.3.3
   N-acetylneuraminate => N-acetyl-D-mannosamine + Pyruvate  (cytosol)
   Genes: (HMPREF1047_RS03490 or WP_001281474.1) or (WP_001281474.1 or HMPREF1047_RS03490)

10. N-Acetyl-D-Mannosamine Kinase, EC 2.7.1.60
   N-acetyl-D-mannosamine + ATP => N-acetyl-D-mannosamine 6-phosphate(2-) + ADP + proton  (cytosol)
   Genes: HMPREF1047_RS08840 or HMPREF1047_RS05560 or HMPREF1047_RS03485

11. N-Acetylneuraminate 9-Phosphate Pyruvate-Lyase (Pyruvate-Phosphorylating), EC 2.5.1.57
   N-acetyl-D-mannosamine 6-phosphate(2-) + Water + Phosphoenolpyruvate => N-Acetylneuraminate 9-phosphate + hydrogenphosphate  (cytosol)
   Genes: WP_000003925.1

12. N-acetylmannosamine 6-phosphate epimerase, EC 5.1.3.9
   N-acetyl-D-mannosamine 6-phosphate(2-) <=> N-acetyl-D-glucosamine 6-phosphate(2-)  (cytosol)
   Genes: HMPREF1047_RS03520 or WP_001135659.1

13. N-Acetylglucosamine-6-Phosphate Deacetylase, EC 3.5.1.25
   N-acetyl-D-glucosamine 6-phosphate(2-) + Water => Acetate + D-Glucosamine 6-phosphate  (cytosol)
   Genes: HMPREF1047_RS10540 or WP_001134444.1

14. Glucosamine-6-Phosphate Deaminase, EC 3.5.99.6
   D-Glucosamine 6-phosphate + Water => D-Fructose 6-phosphate + Ammonium  (cytosol)
   Genes: WP_000864598.1 or HMPREF1047_RS07730

15. Glutamine-Fructose-6-Phosphate Transaminase, EC 2.6.1.16
   D-Fructose 6-phosphate + L-glutamine => D-Glucosamine 6-phosphate + L-glutamate  (cytosol)
   Genes: 1095738.3.1393.peg

16. CMP Sialic Acid Synthase, EC 2.7.7.43
   N-acetylneuraminate + CTP => CMP-N-acetyl-beta-neuraminate(2-) + Diphosphate  (cytosol)
   Genes: HMPREF1047_RS05930

17. UDP-N-Acetylglucosamine 4-Epimerase, EC 5.1.3.7
   UDP-N-acetyl-alpha-D-glucosamine(2-) <=> UDP-N-acetyl-D-galactosamine(2-)  (cytosol)
   Genes: HMPREF1047_RS03300 or WP_001156514.1

18. UDP-N-acetylglucosamine 1-carboxyvinyltransferase (EC 2.5.1.7)
   Phosphoenolpyruvate + UDP-N-acetyl-alpha-D-glucosamine(2-) <=> hydrogenphosphate + UDP-N-acetyl-3-O-(1-carboxyvinyl)-D-glucosamine  (cytosol)
   Genes: WP_000411916.1 or HMPREF1047_RS02620 or HMPREF1047_RS06620 or WP_001227105.1

19. UDPglucosamine 4-epimerase
   UDP-glucosamine <=> UDP-galactosamine  (cytosol)
   Genes: WP_001156514.1 or HMPREF1047_RS03300

Genes: WP_000033097.1, HMPREF1047_RS06400, WP_000003925.1, HMPREF1047_RS03490, WP_001281474.1, HMPREF1047_RS10540, WP_001134444.1, HMPREF1047_RS10175, HMPREF1047_RS03520, WP_001135659.1, HMPREF1047_RS08840, HMPREF1047_RS05560, HMPREF1047_RS03485, HMPREF1047_RS05930, WP_001156514.1, HMPREF1047_RS03300, WP_000864598.1, HMPREF1047_RS07730, 1095738.3.1393.peg, WP_000734438.1, HMPREF1047_RS03065, WP_000411916.1, HMPREF1047_RS02620, HMPREF1047_RS06620, WP_001227105.1, 1095738.3.903_5_4.peg